A KEGG organism pathway
Organism: Cellulomonas fengjieae (Prokaryotes > Bacteria > Actinomycetota > Cellulomonas)
Genes are placed on KEGG's reference pathway by orthology. The organism may not use every step.

Reaction sequence 1
(1) D-Fructose 6-phosphate => D-Glucosamine 6-phosphate. L-Glutamine + D-Fructose 6-phosphate <=> L-Glutamate + D-Glucosamine 6-phosphate (R00768, EC 2.6.1.16). Catalysed by glutamine---fructose-6-phosphate transaminase (isomerizing): glmS (KG102_13220).
(2) D-Glucosamine 6-phosphate => alpha-D-Glucosamine 1-phosphate. alpha-D-Glucosamine 1-phosphate <=> D-Glucosamine 6-phosphate (R02060, EC 5.4.2.10). Catalysed by phosphoglucosamine mutase: KG102_13245.
(3) alpha-D-Glucosamine 1-phosphate => N-Acetyl-alpha-D-glucosamine 1-phosphate. Acetyl-CoA + alpha-D-Glucosamine 1-phosphate <=> CoA + N-Acetyl-alpha-D-glucosamine 1-phosphate (R05332, EC 2.3.1.157). Catalysed by bifunctional UDP-N-acetylglucosamine pyrophosphorylase / glucosamine-1-phosphate N-acetyltransferase: glmU (KG102_03005).
(4) N-Acetyl-alpha-D-glucosamine 1-phosphate => UDP-N-acetyl-alpha-D-glucosamine. UTP + N-Acetyl-alpha-D-glucosamine 1-phosphate <=> Diphosphate + UDP-N-acetyl-alpha-D-glucosamine (R00416, EC 2.7.7.23). Catalysed by bifunctional UDP-N-acetylglucosamine pyrophosphorylase / glucosamine-1-phosphate N-acetyltransferase: glmU.
(5) UDP-N-acetyl-alpha-D-glucosamine => UDP-N-acetyl-3-(1-carboxyvinyl)-D-glucosamine. Phosphoenolpyruvate + UDP-N-acetyl-alpha-D-glucosamine <=> UDP-N-acetyl-3-(1-carboxyvinyl)-D-glucosamine + Orthophosphate (R00660, EC 2.5.1.7). Catalysed by UDP-N-acetylglucosamine 1-carboxyvinyltransferase: murA (KG102_11660), KG102_13110.
(6) UDP-N-acetyl-3-(1-carboxyvinyl)-D-glucosamine => UDP-N-acetylmuramate. UDP-N-acetylmuramate + NAD+ <=> UDP-N-acetyl-3-(1-carboxyvinyl)-D-glucosamine + NADH + H+ (R03191, EC 1.3.1.98). Catalysed by UDP-N-acetylmuramate dehydrogenase: KG102_13580. Alternatively: UDP-N-acetylmuramate + NADP+ <=> UDP-N-acetyl-3-(1-carboxyvinyl)-D-glucosamine + NADPH + H+ (R03192, EC 1.3.1.98). Catalysed by UDP-N-acetylmuramate dehydrogenase: KG102_13580.

Reaction sequence 2
(1) alpha-D-Glucose => alpha-D-Glucose 6-phosphate. ATP + alpha-D-Glucose <=> ADP + alpha-D-Glucose 6-phosphate (R01786, EC 2.7.1.2). Catalysed by glucokinase: KG102_10280. Alternatively: Polyphosphate + alpha-D-Glucose <=> Polyphosphate + alpha-D-Glucose 6-phosphate (R02189, EC 2.7.1.63). Catalysed by polyphosphate glucokinase: KG102_10800, KG102_13285.
(2) alpha-D-Glucose 6-phosphate => D-Glucose 1-phosphate. D-Glucose 1-phosphate <=> alpha-D-Glucose 6-phosphate (R00959, EC 5.4.2.2). Catalysed by phosphoglucomutase: pgm (KG102_00905).
(3) D-Glucose 1-phosphate => UDP-glucose. UTP + D-Glucose 1-phosphate <=> Diphosphate + UDP-glucose (R00289, EC 2.7.7.9). Catalysed by UTP--glucose-1-phosphate uridylyltransferase: galU (KG102_02815).

Reaction sequence 3 (genes listed for only part of it)
(1) D-Glucose 1-phosphate => dTDP-glucose. dTTP + D-Glucose 1-phosphate <=> Diphosphate + dTDP-glucose (R02328, EC 2.7.7.24). Catalysed by glucose-1-phosphate thymidylyltransferase: rfbA (KG102_11875).
(2) dTDP-glucose => dTDP-4-oxo-6-deoxy-D-glucose. dTDP-glucose <=> dTDP-4-oxo-6-deoxy-D-glucose + H2O (R06513, EC 4.2.1.46). Catalysed by dTDP-glucose 4,6-dehydratase: KG102_08165, rfbB (KG102_12055).
(3) dTDP-4-oxo-6-deoxy-D-glucose => dTDP-4-dehydro-beta-L-rhamnose. Reaction R06514. No gene is listed for this step.
(4) dTDP-4-dehydro-beta-L-rhamnose => dTDP-L-rhamnose. dTDP-L-rhamnose + NADP+ <=> dTDP-4-dehydro-beta-L-rhamnose + NADPH + H+ (R02777, EC 1.1.1.133). Catalysed by dTDP-4-dehydrorhamnose reductase: rfbD (KG102_11910).

Reaction sequence 4
(1) D-Fructose 6-phosphate <=> D-Mannose 6-phosphate. D-Mannose 6-phosphate <=> D-Fructose 6-phosphate (R00772, EC 5.3.1.8). Catalysed by mannose-6-phosphate isomerase: manA (KG102_11870).
(2) D-Mannose 6-phosphate <=> D-Mannose 1-phosphate (R01818, EC 5.4.2.8). Catalysed by phosphomannomutase: KG102_03745, KG102_11825.
(3) D-Mannose 1-phosphate => GDP-mannose. GTP + D-Mannose 1-phosphate <=> Diphosphate + GDP-mannose (R00885, EC 2.7.7.13). Catalysed by mannose-1-phosphate guanylyltransferase: KG102_03670.

Reaction sequence 5
(1) alpha-D-Galactose => alpha-D-Galactose 1-phosphate. ATP + alpha-D-Galactose <=> ADP + alpha-D-Galactose 1-phosphate (R01092, EC 2.7.1.6). Catalysed by galactokinase: galK (KG102_12705).
(2) alpha-D-Galactose 1-phosphate => UDP-alpha-D-galactose. UDP-glucose + alpha-D-Galactose 1-phosphate <=> D-Glucose 1-phosphate + UDP-alpha-D-galactose (R00955, EC 2.7.7.12). Catalysed by UDPglucose--hexose-1-phosphate uridylyltransferase: galT (KG102_12700).

Further reactions
- D-glycero-beta-D-manno-Heptose 7-phosphate => D-glycero-beta-D-manno-Heptose 1,7-bisphosphate. ATP + D-glycero-beta-D-manno-Heptose 7-phosphate <=> ADP + D-glycero-beta-D-manno-Heptose 1,7-bisphosphate (R05646, EC 2.7.1.167). Catalysed by D-beta-D-heptose 7-phosphate kinase / D-beta-D-heptose 1-phosphate adenosyltransferase: KG102_08180.
- D-glycero-beta-D-manno-Heptose 1-phosphate => ADP-D-glycero-beta-D-manno-heptose. ATP + D-glycero-beta-D-manno-Heptose 1-phosphate <=> Diphosphate + ADP-D-glycero-beta-D-manno-heptose (R05644, EC 2.7.7.70). Catalysed by D-beta-D-heptose 7-phosphate kinase / D-beta-D-heptose 1-phosphate adenosyltransferase: KG102_08180.
- GDP-mannose => GDP-4-dehydro-6-deoxy-D-mannose. GDP-mannose <=> GDP-4-dehydro-6-deoxy-D-mannose + H2O (R00888, EC 4.2.1.47). Catalysed by GDPmannose 4,6-dehydratase: KG102_11970, KG102_11975.
- UDP-glucose => UDP-glucuronate. UDP-glucose + H2O + 2 NAD+ <=> UDP-glucuronate + 2 NADH + 2 H+ (R00286, EC 1.1.1.22). Catalysed by UDPglucose 6-dehydrogenase: KG102_00900, KG102_02490, KG102_08035.
- UDP-glucose <=> UDP-alpha-D-galactose (R00291, EC 5.1.3.2). Catalysed by UDP-glucose 4-epimerase: galE (KG102_14670).
- D-Glucose 1-phosphate => ADP-glucose. ATP + D-Glucose 1-phosphate <=> Diphosphate + ADP-glucose (R00948, EC 2.7.7.27). Catalysed by glucose-1-phosphate adenylyltransferase: glgC (KG102_07575).
- alpha-D-Glucose 6-phosphate <=> D-Fructose 6-phosphate (R13199, EC 5.3.1.9). Catalysed by glucose-6-phosphate isomerase: pgi (KG102_05585).
- D-Fructose => D-Fructose 6-phosphate. ATP + D-Fructose <=> ADP + D-Fructose 6-phosphate (R00760, EC 2.7.1.4). Catalysed by fructokinase: KG102_03375, KG102_03885.

Name of this pathway: Biosynthesis of nucleotide sugars - Cellulomonas fengjieae
KEGG pathway cfen01250
Class: Pathway map

Modules complete in this genome
- UDP-Glc biosynthesis, Glc => UDP-Glc (M00549)
- UDP-Gal biosynthesis, Gal => UDP-Gal (M00554)
- dTDP-L-Rha biosynthesis, Glc-1P => dTDP-L-Rha (M00793)
- UDP-GlcNAc biosynthesis, prokaryotes, Fru-6P => UDP-GlcNAc (M00909)
- UDP-MurNAc biosynthesis, Fru-6P => UDP-MurNAc (M00995)
- GDP-Man biosynthesis, Fru-6P => GDP-Man (M01000)
